One subsystem of Path2Models BMID000000141094, a genome-scale metabolic model of Burkholderia cepacia (strain J2315 / LMG 16656): 4 reactions and 3 genes.
The model assigns no subsystems; reactions are grouped by the KEGG pathway of their KEGG reaction, so a group may be only a fragment of its pathway. Arrows are two-way because the pipeline did not curate directions.

- H2O + lactosyl-N-acylsphingosine ⇌ D-galactosyl-N-acylsphingosine + D-galactopyranose in the intracellular. Digalactosylceramide galactohydrolase (EC 3.2.1.22), encoded by BCAS0462.
- 2 H(+) + D-galactosyl-N-acylsphingosine + sulfate ⇌ galactosylceramide sulfate + H2O in the intracellular. Sulfatide sulfohydrolase (EC 3.1.6.1, 3.1.6.8), encoded by BCAM0569.
- H(+) + UDP + beta-D-glucosyl-(1<->1)-ceramide ⇌ N-acylsphingosine + UDP-D-glucose(2-) in the intracellular. UDP-glucose:N-acylsphingosine D-glucosyltransferase (EC 2.4.1.80), encoded by BCAL1050.
- H2O + beta-D-glucosyl-(1<->1)-ceramide ⇌ N-acylsphingosine + D-glucopyranose in the intracellular. D-Glucosyl-N-acylsphingosine glucohydrolase (EC 3.2.1.45, 3.2.1.62), encoded by BCAL1050.

Subsystem: Sphingolipid metabolism